1262778.0 (lanl/friendlyNets): genome-scale metabolic model of Clostridium sp. CAG:169
File 1262778.0.xml in the GitHub repository lanl/friendlyNets.

The model has 813 reactions, 812 metabolites and 427 genes. Metabolites by compartment: cytosol 721, extracellular space 91.
The model file names no subsystems; reactions are grouped by the subsystem or pathway that their identifiers have in BiGG, VMH, KEGG or MetaCyc, so a group may be only a fragment of its pathway.

Subsystems (reactions, genes):
- Reactions with no subsystem: 206, 144
- Transport: 99, 72
- Exchange and demand reactions: 94, 0
- Purine metabolism: 50, 31
- Pyrimidine metabolism: 39, 25
- Fatty acid biosynthesis: 23, 9
- Porphyrin and chlorophyll metabolism: 19, 4
- Glycine, serine and threonine metabolism: 17, 21
- Cysteine and methionine metabolism: 16, 11
- Terpenoid backbone biosynthesis: 13, 5
- Arginine and proline metabolism: 11, 14
- Ubiquinone and other terpenoid-quinone biosynthesis: 11, 1
- One carbon pool by folate: 10, 7
- Phenylalanine, tyrosine and tryptophan biosynthesis: 10, 8
- Pantothenate and CoA biosynthesis: 9, 4
- Glycolysis / Gluconeogenesis: 9, 10
- Amino sugar and nucleotide sugar metabolism: 9, 6
- biotin biosynthesis I: 9, 3
- Alanine, aspartate and glutamate metabolism: 8, 10
- Nicotinate and nicotinamide metabolism: 8, 5
- Thiamine metabolism: 7, 4
- Pentose phosphate pathway: 7, 6
- Lysine biosynthesis: 7, 8
- Peptidoglycan biosynthesis: 6, 4
- Histidine metabolism: 6, 8
- Starch and sucrose metabolism: 5, 5
- Glycerophospholipid metabolism: 5, 2
- Glyoxylate and dicarboxylate metabolism: 5, 7
- Galactose metabolism: 5, 5
- Biotin metabolism: 5, 1
- Pyruvate metabolism: 5, 5
- Methane metabolism: 4, 4
- Fructose and mannose metabolism: 4, 3
- D-Glutamine and D-glutamate metabolism: 3, 3
- Folate biosynthesis: 3, 2
- Vitamin B6 metabolism: 3, 2
- Sulfur metabolism: 3, 2
- ubiquinol-8 biosynthesis (eukaryotic): 3, 0
- Lysine degradation: 2, 1
- Pentose and glucuronate interconversions: 2, 2
- Valine, leucine and isoleucine biosynthesis: 2, 1
- Riboflavin metabolism: 2, 1
- Carbon fixation in photosynthetic organisms: 2, 3
- Streptomycin biosynthesis: 2, 2
- Lipoic acid metabolism: 2, 1
- C5-Branched dibasic acid metabolism: 2, 3
- Propanoate metabolism: 2, 2
- D-Alanine metabolism: 2, 3
- Glycerolipid metabolism: 2, 2
- Nitrogen metabolism: 2, 0
- superpathway of chorismate metabolism: 2, 0
- L-histidine degradation II: 2, 0
- L-methionine biosynthesis I: 2, 0
- S-adenosyl-L-methionine cycle I: 1, 1
- (aminomethyl)phosphonate degradation: 1, 1
- Taurine and hypotaurine metabolism: 1, 1
- Phenylalanine metabolism: 1, 1
- L-lysine biosynthesis I: 1, 1
- rubber biosynthesis: 1, 1
- Glutathione metabolism: 1, 5
- Citrate cycle (TCA cycle): 1, 3
- ophiobolin F biosynthesis: 1, 1
- Selenocompound metabolism: 1, 1
- Aminobenzoate degradation: 1, 1
- Lipopolysaccharide biosynthesis: 1, 2
- 9-decynoate biosynthesis: 1, 2
- sedoheptulose bisphosphate bypass: 1, 2
- thiamine diphosphate biosynthesis I (E. coli): 1, 1
- pyruvate fermentation to acetate and lactate I: 1, 1
- methylerythritol phosphate pathway I: 1, 1
- glycogen degradation I: 1, 2
- Tryptophan metabolism: 1, 0
- L-lysine degradation VII: 1, 0
- poly(ribitol phosphate) wall teichoic acid biosynthesis I (B. subtilis): 1, 0
- enterobacterial common antigen biosynthesis: 1, 0
- trehalose biosynthesis I: 1, 0
- pyridoxal 5'-phosphate biosynthesis II: 1, 0
- mixed acid fermentation: 1, 0
- L-cysteine degradation II: 1, 0
- ATP biosynthesis: 1, 0

Biomass reaction biomass: 0.00719528 Siroheme + 0.00719528 Mn2+ + 0.0544956 L-Tryptophan + 0.00309563 glycerol teichoic acid (n=45), linked, unsubstituted + 0.00309563 Stearoyllipoteichoic acid (n=24), linked, unsubstituted + 0.00719528 Sulfate + 0.00309563 Stearoyllipoteichoic acid (n=24), linked, glucose substituted + 0.0251172 phosphatidylethanolamine dioctadecanoyl + 0.00719528 Heme + 0.0251172 Stearoylcardiolipin (B. subtilis) + 0.00309563 Stearoyllipoteichoic acid (n=24), linked, N-acetyl-D-glucosamine + 0.00309563 glycerol teichoic acid (n=45), linked, D-ala substituted + 0.00309563 tcam + 0.00719528 Ca2+ + 0.00719528 Zn2+ + 0.307716 L-Valine + 0.00309563 Stearoyllipoteichoic acid (n=24), linked, D-alanine substituted + 0.00719528 Cl- + 0.270429 L-Isoleucine + 0.00309563 glycerol teichoic acid (n=45), linked, glucose substituted + 0.00719528 Ubiquinone-8 + 0.0116907 dGTP + 0.00719528 S-Adenosyl-L-methionine + 0.409331 Glycine + 0.176189 L-Phenylalanine + RNA transcription + Protein biosynthesis + 0.161028 L-Proline + 0.00719528 Calomide + 0.00719528 Tetrahydrofolate + 0.00719528 FAD + 0.0151845 TTP + 0.0424026 GTP + 0.11104 L-Tyrosine + 0.0251172 Phosphatidylglycerol dioctadecanoyl + 0.186842 L-Threonine + 0.267561 L-Alanine + 0.0261242 CTP + 0.261005 L-Glutamine + 41.2914 ATP + 0.00719528 NADP + 0.056954 L-Cysteine + 0.00719528 Fe2+ + 0.00719528 BIOT + 0.193398 L-Arginine + 0.00719528 Putrescine + 0.34746 L-Leucine + 0.00719528 UDP-N-acetylglucosamine + 0.00719528 CoA + 0.00719528 ACP + 0.00719528 Spermidine + 0.148326 L-Aspartate + 0.00719528 TPP + 0.00719528 Mg + 0.00309563 Bactoprenyl diphosphate + 0.00719528 NAD + DNA replication + 0.261005 L-Glutamate + 0.00309563 Peptidoglycan polymer (n subunits) + 0.0151845 dATP + 0.00719528 FMN + 0.00719528 K+ + 0.216753 L-Serine + 0.00719528 GSH + 0.00719528 Menaquinone 8 + 0.148326 L-Asparagine + 41.257 H+ + 0.0819482 L-Histidine + 0.113498 L-Methionine + 0.0116907 dCTP + 0.00719528 Riboflavin + 0.0282247 UTP + 0.00719528 5-Methyltetrahydrofolate + 0.00719528 fe3 + 0.323695 L-Lysine + 0.00719528 10-Formyltetrahydrofolate + 0.00719528 Co2+ + 0.00719528 Cu2+ + 0.00719528 Pyridoxal phosphate + 0.00719528 2-Demethylmenaquinone 8 => 0.00719528 apo-ACP + 0.00719528 Dimethylbenzimidazole + Biomass + 0.00719528 Cobinamide + 41.2498 Phosphate + 41.257 ADP + 0.0123825 Peptidoglycan polymer (n-1 subunits) + 45.354 H2O + 0.184897 PPi